Reactions with no subsystem in an organism or community that the file does not name
Subsystem of SRR9222053.asm1 (Gibbons-Lab/2021_microbiome_course_data), a genome-scale metabolic model of an organism or community that the file does not name. It holds 39 reactions and 25 genes.

reaction | equation | compartment | EC | gene rule | PMID
AALDH: Aryl alcohol dehydrogenase | NADH + Phenylacetaldehyde ⇌ NAD+ + Phenylethyl alcohol | cytosol | - | k141_76_20 | -
ADPDS: Acetyl diaminopimelate deacetylase | N6 Acetyl LL 2 6 diaminoheptanedioate + H2O + H+ → LL-2,6-Diaminoheptanedioate + Acetate | cytosol | - | k141_251_23 | -
METB2: Metb1 (rev) | O Acetyl L homoserine + L-Cysteine ⇌ Acetate + L-Cystathionine + H+ | cytosol | - | k141_568_11 | -
AIRCra: Phosphoribosylaminoimidazole carboxylase | 5-amino-1-(5-phospho-D-ribosyl)imidazole + ATP + CO2 + H2O → 5-Carboxyamino-1-(5-phospho-D-ribosyl)imidazole + ADP + 2 H+ + Phosphate | cytosol | - | k141_195_22 | -
AIRCrb: Phosphoribosylaminoimidazole carboxymutase | 5-Carboxyamino-1-(5-phospho-D-ribosyl)imidazole → 5-amino-1-(5-phospho-D-ribosyl)imidazole-4-carboxylate | cytosol | - | k141_195_21 | -
ANSN: Anthranilate synthase (NH3) | Chorismate + Ammonia → Anthranilate + H2O + Pyruvate | cytosol | - | k141_149_40 and k141_149_41 | -
ACLSa_1: Pyruvate acetaldehydetransferase (decarboxylating) | 2 H+ + Pyruvate + Thiamine diphosphate → 2-(alpha-Hydroxyethyl)thiamine diphosphate + CO2 | cytosol | - | k141_395_1 and k141_395_2 | -
ACHBS2: 2-aceto-2-hydroxybutanoate synthase | 2-(alpha-Hydroxyethyl)thiamine diphosphate + 2-Oxobutanoate → (S)-2-Aceto-2-hydroxybutanoate + H+ + Thiamine diphosphate | cytosol | - | k141_395_1 and k141_395_2 | -
PDC | 2-(alpha-Hydroxyethyl)thiamine diphosphate ⇌ Acetaldehyde + Thiamine diphosphate | cytosol | - | - | -
Growth: Biomass reaction | 0.000223 10-Formyltetrahydrofolate + 0.513689 L-Alanine + 0.000223 S-Adenosyl-L-methionine + 0.295792 L-Arginine + 0.241055 L-Asparagine + 0.241055 L-Aspartate + 54.1248 ATP + 0.005205 Calcium + 0.005205 Chloride + 0.000576 CoA + 0.0001 Co2+ + 0.133508 CTP + 0.000709 Copper + 0.09158 L-Cysteine + 0.026166 DATP + 0.027017 DCTP + 0.027017 DGTP + 0.026166 DTTP + 0.000223 FAD + 0.006715 Fe2+ + 0.007808 Iron (Fe3+) + 0.26316 L-Glutamine + 0.26316 L-Glutamate + 0.612638 Glycine + 0.215096 GTP + 48.6015 H2O + 0.094738 L-Histidine + 0.290529 L-Isoleucine + 0.195193 Potassium + 0.450531 L-Leucine + 0.343161 L-Lysine + 0.153686 L-Methionine + 0.008675 Magnesium + 0.000223 5,10-Methylenetetrahydrofolate + 0.000691 Manganese + 0.0001 Menaquinol 8 + 0.001831 NAD+ + 0.000447 NADP+ + 0.185265 L-Phenylalanine + 0.221055 L-Proline + 0.000223 Pyridoxal 5'-phosphate + 0.000223 Riboflavin C17H20N4O6 + 0.215792 L-Serine + 0.004338 Sulfate + 0.000223 5,6,7,8-Tetrahydrofolate + 0.000223 Thiamine diphosphate + 0.253687 L-Threonine + 0.056843 L-Tryptophan + 0.137896 L-Tyrosine + 0.1 Undecaprenyl-diphospho-N-acetylmuramoyl-(N-acetylglucosamine)-L-ala-D-glu-meso-2,6-diaminopimeloyl-D-ala-D-ala + 0.144104 UTP + 0.423162 L-Valine + 0.000341 Zinc → 53.95 ADP + 53.95 H+ + 53.9457 Phosphate + 0.773903 Diphosphate | cytosol | - | - | -
ACLSb_1: Acetolactate synthase | 2-(alpha-Hydroxyethyl)thiamine diphosphate + Pyruvate → (S)-2-Acetolactate + H+ + Thiamine diphosphate | cytosol | - | k141_395_1 and k141_395_2 | -
ALAD_L2: L-alanine dehydrogenase | 2 H+ + NADH + Ammonia + Pyruvate → L-Alanine + H2O + NAD+ | cytosol | - | k141_177_212 | -
ARGDI_1: Arginine deiminase | L-Arginine + H2O → L-Citrulline + H+ + Ammonia | cytosol | - | k141_693_65 | -
CBMK4: Carbamate kinase | ATP + CO2 + Ammonia → ADP + Carbamoyl phosphate + H+ | cytosol | - | k141_693_67 | -
CTPS1_2: CTP synthase (NH3) | ATP + Ammonia + UTP → ADP + CTP + H+ + Phosphate | cytosol | - | k141_122_33 | -
FLDR: Flavodoxin reductase (NADPH) | Flavodoxin (oxidized) - obsolete + H+ + NADPH → Flavodoxin (reduced) - obsolete + NADP+ | cytosol | 1.19.1.1 | - | -
GALM: Aldose 1 epimerase | D-Galactose ⇌ Alpha D galactose | cytosol | - | - | -
GALK2: Galactokinase | Alpha D galactose + ATP → ADP + Alpha-D-Galactose 1-phosphate + H+ | cytosol | - | k141_672_80 | -
GLNS_1: Glutamine synthetase | ATP + L-Glutamate + Ammonia → ADP + L-Glutamine + Phosphate | cytosol | - | k141_177_172 | -
GLUTRS_2: Glutamyl tRNA synthetase | ATP + L-Glutamate + TRNA (Glu) → AMP + L-Glutamyl-tRNA(Glu) + Diphosphate | cytosol | - | k141_178_16 | -
GOR1: Glycine oxidoreductase (NADH) | Glyoxylate + 2 H+ + NADH + Ammonia → Glycine + H2O + NAD+ | cytosol | - | k141_177_212 | -
GRXR: Glutaredoxin reductase | Glutaredoxin (oxidized) + 2 Reduced glutathione → Glutaredoxin (reduced) + Oxidized glutathione | cytosol | 1.8.4.2 | - | -
H2CO3D2: Carboxylic acid dissociation | H+ + Bicarbonate ⇌ Carbonic acid | cytosol | - | none (spontaneous) | -
MALLAC: Malolactic enzyme | H+ + L-Malate → CO2 + L-Lactate | cytosol | - | k141_122_4 | -
NADHPO: NADH peroxidase | Hydrogen peroxide + H+ + NADH → 2 H2O + NAD+ | cytosol | 1.11.1.1 | k141_193_31 or k141_665_63 | -
NOX: NADH oxidase | H+ + NADH + O2 → Hydrogen peroxide + NAD+ | cytosol | 1.6.3.1, 1.6.3.3 | k141_665_63 or k141_672_163 | -
THRD_L_1: L-threonine deaminase | L-Threonine → 2-Oxobutanoate + H+ + Ammonia | cytosol | - | k141_395_4 | -
TMDK2: Thymidine kinase GTPThymidine | GTP + Thymidine → DTMP + GDP + H+ | cytosol | - | k141_665_81 | -
TRPS3_1: Tryptophan synthase | C'-(3-Indolyl)-glycerol 3-phosphate → Glyceraldehyde 3-phosphate + Indole | cytosol | - | k141_149_36 and k141_149_37 | -
TRPS2_1: Tryptophan synthase | Indole + L-Serine ⇌ H2O + L-Tryptophan | cytosol | - | k141_149_36 and k141_149_37 | -
araphe3: Aromatic amino acid aminotransferase phenylalanine | Indolepyruvate + L-Phenylalanine ⇌ Phenylpyruvate + L-Tryptophan | cytosol | - | k141_195_9 | -
araphe1: Aromatic amino acid aminotransferase phenylalanine | 4-Methyl-2-oxopentanoate + L-Phenylalanine ⇌ L-Leucine + Phenylpyruvate | cytosol | - | k141_195_9 | -
aratry1: Aromatic amino acid aminotransferase tryptophan | 4-Methyl-2-oxopentanoate + L-Tryptophan ⇌ Indolepyruvate + L-Leucine | cytosol | - | k141_195_9 | -
aratry2: Aromatic amino acid aminotransferase tryptophan | (S)-3-Methyl-2-oxopentanoate + L-Tryptophan ⇌ L-Isoleucine + Indolepyruvate | cytosol | - | k141_195_9 | -
araphe2: Aromatic amino acid aminotransferase phenylalanine | (S)-3-Methyl-2-oxopentanoate + L-Phenylalanine ⇌ L-Isoleucine + Phenylpyruvate | cytosol | - | k141_195_9 | -
aratyr2: Aromatic amino acid aminotransferase tyrosine | (S)-3-Methyl-2-oxopentanoate + L-Tyrosine ⇌ 3-(4-Hydroxyphenyl)pyruvate + L-Isoleucine | cytosol | - | k141_195_9 | -
aratyr1: Aromatic amino acid aminotransferase tyrosine | 4-Methyl-2-oxopentanoate + L-Tyrosine ⇌ 3-(4-Hydroxyphenyl)pyruvate + L-Leucine | cytosol | - | k141_195_9 | -
aratyr3: Aromatic amino acid aminotransferase tyrosine | Phenylpyruvate + L-Tyrosine ⇌ 3-(4-Hydroxyphenyl)pyruvate + L-Phenylalanine | cytosol | - | k141_195_9 | -
aratyr4: Aromatic amino acid aminotransferase tyrosine | Indolepyruvate + L-Tyrosine ⇌ 3-(4-Hydroxyphenyl)pyruvate + L-Tryptophan | cytosol | - | k141_195_9 | -

Genes: k141_76_20, k141_395_1, k141_395_2, k141_251_23, k141_195_22, k141_195_21, k141_177_212, k141_149_40, k141_149_41, k141_693_65, k141_693_67, k141_122_33, k141_672_80, k141_177_172, k141_178_16, k141_122_4, k141_568_11, k141_193_31, k141_665_63, k141_672_163, k141_395_4, k141_665_81, k141_149_36, k141_149_37, k141_195_9